One subsystem of AGORA2 Salmonella enterica subsp enterica serovar Enteritidis str 648902 6 8, a genome-scale metabolic model of Salmonella enterica subsp enterica serovar Enteritidis str 648902 6 8, version 2.01: 18 reactions and 9 genes.

1. Hydrolysis of L-alanyl-L-aspartate, EC 3.4.11.23
   L-alanyl-L-aspartate + H2O <=> L-alanine + L-aspartate  (cytosol)
   Genes: (WP_001018214.1 or SEEE0268_RS35245) or SEEE0268_RS45260 or SEEE0268_RS43085 or SEEE0268_RS33280 or SEEE0268_RS40915 or (WP_000133534.1 or SEEE0268_RS38770) or (SEEE0268_RS45060 or SEEE0268_RS40915)

2. Hydrolysis of L-alanyl-L-glutamine, EC 3.4.11.23
   L-alanyl-L-glutamine + H2O <=> L-alanine + L-glutamine  (cytosol)
   Genes: (WP_001018214.1 or SEEE0268_RS35245) or SEEE0268_RS45260 or SEEE0268_RS43085 or SEEE0268_RS33280 or SEEE0268_RS40915 or (WP_000133534.1 or SEEE0268_RS38770) or (SEEE0268_RS45060 or SEEE0268_RS40915)

3. Hydrolysis of L-alanyl-L-glutamate, EC 3.4.11.23
   L-alanyl-L-glutamate + H2O <=> L-alanine + L-glutamate  (cytosol)
   Genes: (SEEE0268_RS35245 or WP_001018214.1) or SEEE0268_RS45260 or SEEE0268_RS43085 or SEEE0268_RS33280 or SEEE0268_RS40915 or (WP_000133534.1 or SEEE0268_RS38770) or (SEEE0268_RS40915 or SEEE0268_RS45060)

4. Hydrolysis of L-alanylglycine, EC 3.4.11.23
   L-alanylglycine + H2O <=> L-alanine + Glycine  (cytosol)
   Genes: (SEEE0268_RS35245 or WP_001018214.1) or SEEE0268_RS45260 or SEEE0268_RS43085 or SEEE0268_RS33280 or SEEE0268_RS40915 or (SEEE0268_RS38770 or WP_000133534.1) or (SEEE0268_RS45060 or SEEE0268_RS40915)

5. Hydrolysis of L-alanyl-L-histidine, EC 3.4.11.23
   L-alanyl-L-histidine + H2O <=> L-alanine + L-histidine  (cytosol)
   Genes: (WP_001018214.1 or SEEE0268_RS35245) or SEEE0268_RS45260 or SEEE0268_RS43085 or SEEE0268_RS33280 or SEEE0268_RS40915 or (SEEE0268_RS38770 or WP_000133534.1) or (SEEE0268_RS40915 or SEEE0268_RS45060)

6. Hydrolysis of L-alanyl-L-leucine, EC 3.4.11.23
   L-alanyl-L-leucine + H2O <=> L-alanine + L-leucine  (cytosol)
   Genes: (WP_001018214.1 or SEEE0268_RS35245) or SEEE0268_RS45260 or SEEE0268_RS43085 or SEEE0268_RS33280 or SEEE0268_RS40915 or (SEEE0268_RS38770 or WP_000133534.1) or (SEEE0268_RS45060 or SEEE0268_RS40915)

7. Hydrolysis of L-alanyl-L-threonine, EC 3.4.11.23
   L-alanyl-L-threonine + H2O <=> L-alanine + L-threonine  (cytosol)
   Genes: (WP_001018214.1 or SEEE0268_RS35245) or SEEE0268_RS45260 or SEEE0268_RS43085 or SEEE0268_RS33280 or SEEE0268_RS40915 or (SEEE0268_RS38770 or WP_000133534.1) or (SEEE0268_RS40915 or SEEE0268_RS45060)

8. Hydrolysis of L-methionyl-L-alanine, EC 3.4.11.23
   H2O + L-methionyl-L-alanine <=> L-alanine + L-methionine  (cytosol)
   Genes: (SEEE0268_RS35245 or WP_001018214.1) or SEEE0268_RS45260 or SEEE0268_RS43085 or SEEE0268_RS33280 or SEEE0268_RS40915 or (SEEE0268_RS38770 or WP_000133534.1) or (SEEE0268_RS40915 or SEEE0268_RS45060)

9. Hydrolysis of Glycyl-L-methionine, EC 3.4.11.23
   Glycyl-L-methionine + H2O <=> Glycine + L-methionine  (cytosol)
   Genes: (SEEE0268_RS35245 or WP_001018214.1) or SEEE0268_RS45260 or SEEE0268_RS43085 or SEEE0268_RS33280 or SEEE0268_RS40915 or (SEEE0268_RS38770 or WP_000133534.1) or (SEEE0268_RS45060 or SEEE0268_RS40915)

10. Hydrolysis of Glycyl-L-asparagine, EC 3.4.11.23
   Glycyl-L-asparagine + H2O <=> L-asparagine + Glycine  (cytosol)
   Genes: (SEEE0268_RS35245 or WP_001018214.1) or SEEE0268_RS45260 or SEEE0268_RS43085 or SEEE0268_RS33280 or SEEE0268_RS40915 or (WP_000133534.1 or SEEE0268_RS38770) or (SEEE0268_RS45060 or SEEE0268_RS40915)

11. Hydrolysis of Glycyl-L-aspartate, EC 3.4.11.23
   Glycyl-L-aspartate + H2O <=> L-aspartate + Glycine  (cytosol)
   Genes: (SEEE0268_RS35245 or WP_001018214.1) or SEEE0268_RS45260 or SEEE0268_RS43085 or SEEE0268_RS33280 or SEEE0268_RS40915 or (WP_000133534.1 or SEEE0268_RS38770) or (SEEE0268_RS40915 or SEEE0268_RS45060)

12. Hydrolysis of Glycyl-L-glutamine, EC 3.4.11.23
   Glycyl-L-glutamine + H2O <=> L-glutamine + Glycine  (cytosol)
   Genes: (WP_001018214.1 or SEEE0268_RS35245) or SEEE0268_RS45260 or SEEE0268_RS43085 or SEEE0268_RS33280 or SEEE0268_RS40915 or (SEEE0268_RS38770 or WP_000133534.1) or (SEEE0268_RS45060 or SEEE0268_RS40915)

13. Hydrolysis of Glycyl-L-glutamate, EC 3.4.11.23
   Glycyl-L-glutamate + H2O <=> L-glutamate + Glycine  (cytosol)
   Genes: (WP_001018214.1 or SEEE0268_RS35245) or SEEE0268_RS45260 or SEEE0268_RS43085 or SEEE0268_RS33280 or SEEE0268_RS40915 or (WP_000133534.1 or SEEE0268_RS38770) or (SEEE0268_RS40915 or SEEE0268_RS45060)

14. Hydrolysis of Glycylleucine, EC 3.4.11.2
   Glycylleucine + H2O <=> Glycine + L-leucine  (cytosol)
   Genes: (WP_001018214.1 or SEEE0268_RS35245) or SEEE0268_RS45260 or SEEE0268_RS43085 or SEEE0268_RS33280 or SEEE0268_RS40915 or (WP_000133534.1 or SEEE0268_RS38770) or (SEEE0268_RS45060 or SEEE0268_RS40915)

15. Hydrolysis of Glycylphenylalanine, EC 3.4.11.2
   Glycylphenylalanine + H2O <=> Glycine + L-phenylalanine  (cytosol)
   Genes: (SEEE0268_RS35245 or WP_001018214.1) or SEEE0268_RS45260 or SEEE0268_RS43085 or SEEE0268_RS33280 or SEEE0268_RS40915 or (SEEE0268_RS38770 or WP_000133534.1) or (SEEE0268_RS45060 or SEEE0268_RS40915)

16. Hydrolysis of Prolylglycine, EC 3.4.13.18
   Glycylproline + H2O <=> Glycine + L-proline  (cytosol)
   Genes: (WP_001018214.1 or SEEE0268_RS35245) or SEEE0268_RS45260 or SEEE0268_RS43085 or SEEE0268_RS33280 or SEEE0268_RS40915 or (WP_000133534.1 or SEEE0268_RS38770) or (SEEE0268_RS40915 or SEEE0268_RS45060)

17. Hydrolysis of Glycyl-L-tyrosine, EC 3.4.11.23
   Glycyl-L-tyrosine + H2O <=> Glycine + L-tyrosine  (cytosol)
   Genes: (WP_001018214.1 or SEEE0268_RS35245) or SEEE0268_RS45260 or SEEE0268_RS43085 or SEEE0268_RS33280 or SEEE0268_RS40915 or (SEEE0268_RS38770 or WP_000133534.1) or (SEEE0268_RS45060 or SEEE0268_RS40915)

18. Gly-Cys aminopeptidase
   Gly-Cys + H2O => L-cysteine + Glycine  (cytosol)
   Genes: (WP_001018214.1 or SEEE0268_RS35245) or SEEE0268_RS45260 or SEEE0268_RS43085 or SEEE0268_RS33280 or SEEE0268_RS40915 or (WP_000133534.1 or SEEE0268_RS38770) or (SEEE0268_RS45060 or SEEE0268_RS40915)

Subsystem: Peptide metabolism